A KEGG organism pathway
Organism: Rhodococcus erythropolis CCM2595 (Prokaryotes > Bacteria > Actinomycetota > Rhodococcus)
Projected from a reference pathway through KEGG orthologs, so not all of it need apply to this organism.

## Reaction sequence 1
(1) Pyruvate => (S)-2-Acetolactate. (S)-2-Acetolactate + CO2 <=> 2 Pyruvate (R00226, EC 2.2.1.6). Catalysed by acetolactate synthase I/II/III large subunit: O5Y_11240, O5Y_24690; acetolactate synthase I/III small subunit: ilvH (O5Y_11245).
(2) (S)-2-Acetolactate <=> 3-Hydroxy-3-methyl-2-oxobutanoic acid (R05071, EC 1.1.1.86). Catalysed by ketol-acid reductoisomerase: O5Y_11250.
(3) 3-Hydroxy-3-methyl-2-oxobutanoic acid => (R)-2,3-Dihydroxy-3-methylbutanoate. (R)-2,3-Dihydroxy-3-methylbutanoate + NADP+ <=> 3-Hydroxy-3-methyl-2-oxobutanoic acid + NADPH + H+ (R04440, EC 1.1.1.86). Catalysed by ketol-acid reductoisomerase: O5Y_11250.
  Alternative to steps 2-3: (S)-2-Acetolactate => (R)-2,3-Dihydroxy-3-methylbutanoate. (R)-2,3-Dihydroxy-3-methylbutanoate + NADP+ <=> (S)-2-Acetolactate + NADPH + H+ (R04439, EC 1.1.1.86). Catalysed by ketol-acid reductoisomerase: O5Y_11250.
(4) (R)-2,3-Dihydroxy-3-methylbutanoate => 3-Methyl-2-oxobutanoic acid. (R)-2,3-Dihydroxy-3-methylbutanoate <=> 3-Methyl-2-oxobutanoic acid + H2O (R04441, EC 4.2.1.9). Catalysed by dihydroxy-acid dehydratase: O5Y_11230, O5Y_23935.
(5) 3-Methyl-2-oxobutanoic acid <=> L-Valine. L-Valine + 2-Oxoglutarate <=> 3-Methyl-2-oxobutanoic acid + L-Glutamate (R01214, EC 2.6.1.42). Catalysed by branched-chain amino acid aminotransferase: O5Y_16570.
(6) New starting compound: 2-Oxobutanoate => (S)-2-Aceto-2-hydroxybutanoate. Pyruvate + 2-Oxobutanoate <=> (S)-2-Aceto-2-hydroxybutanoate + CO2 (R08648, EC 2.2.1.6). Catalysed by acetolactate synthase I/II/III large subunit: O5Y_11240, O5Y_24690; acetolactate synthase I/III small subunit: ilvH.
(7) (S)-2-Aceto-2-hydroxybutanoate <=> (R)-3-Hydroxy-3-methyl-2-oxopentanoate (R05069, EC 1.1.1.86). Catalysed by ketol-acid reductoisomerase: O5Y_11250.
(8) (R)-3-Hydroxy-3-methyl-2-oxopentanoate => (R)-2,3-Dihydroxy-3-methylpentanoate. (R)-2,3-Dihydroxy-3-methylpentanoate + NADP+ <=> (R)-3-Hydroxy-3-methyl-2-oxopentanoate + NADPH + H+ (R05068, EC 1.1.1.86). Catalysed by ketol-acid reductoisomerase: O5Y_11250.
(9) (R)-2,3-Dihydroxy-3-methylpentanoate => (S)-3-Methyl-2-oxopentanoic acid. (R)-2,3-Dihydroxy-3-methylpentanoate <=> (S)-3-Methyl-2-oxopentanoic acid + H2O (R05070, EC 4.2.1.9). Catalysed by dihydroxy-acid dehydratase: O5Y_11230, O5Y_23935.
(10) (S)-3-Methyl-2-oxopentanoic acid <=> L-Isoleucine. L-Isoleucine + 2-Oxoglutarate <=> (S)-3-Methyl-2-oxopentanoic acid + L-Glutamate (R02199, EC 2.6.1.42). Catalysed by branched-chain amino acid aminotransferase: O5Y_16570.

## Reaction sequence 2
(1) L-Aspartate => 4-Phospho-L-aspartate. ATP + L-Aspartate <=> ADP + 4-Phospho-L-aspartate (R00480, EC 2.7.2.4). Catalysed by aspartate kinase: O5Y_02025.
(2) 4-Phospho-L-aspartate => L-Aspartate 4-semialdehyde. L-Aspartate 4-semialdehyde + Orthophosphate + NADP+ <=> 4-Phospho-L-aspartate + NADPH + H+ (R02291, EC 1.2.1.11). Catalysed by aspartate-semialdehyde dehydrogenase: O5Y_02030.
(3) L-Aspartate 4-semialdehyde => (2S,4S)-4-Hydroxy-2,3,4,5-tetrahydrodipicolinate. L-Aspartate 4-semialdehyde + Pyruvate <=> (2S,4S)-4-Hydroxy-2,3,4,5-tetrahydrodipicolinate + H2O (R10147, EC 4.3.3.7). Catalysed by 4-hydroxy-tetrahydrodipicolinate synthase: O5Y_04230, O5Y_12545, O5Y_15885, O5Y_20905.
(4) (2S,4S)-4-Hydroxy-2,3,4,5-tetrahydrodipicolinate => 2,3,4,5-Tetrahydrodipicolinate. 2,3,4,5-Tetrahydrodipicolinate + NAD+ + H2O <=> (2S,4S)-4-Hydroxy-2,3,4,5-tetrahydrodipicolinate + NADH + H+ (R04198, EC 1.17.1.8). Catalysed by 4-hydroxy-tetrahydrodipicolinate reductase: O5Y_12340. Alternatively: 2,3,4,5-Tetrahydrodipicolinate + NADP+ + H2O <=> (2S,4S)-4-Hydroxy-2,3,4,5-tetrahydrodipicolinate + NADPH + H+ (R04199, EC 1.17.1.8). Catalysed by 4-hydroxy-tetrahydrodipicolinate reductase: O5Y_12340.
(5) 2,3,4,5-Tetrahydrodipicolinate => N-Succinyl-2-L-amino-6-oxoheptanedioate. Succinyl-CoA + 2,3,4,5-Tetrahydrodipicolinate + H2O <=> CoA + N-Succinyl-2-L-amino-6-oxoheptanedioate (R04365, EC 2.3.1.117). Catalysed by 2,3,4,5-tetrahydropyridine-2,6-dicarboxylate N-succinyltransferase: O5Y_19500.
(6) N-Succinyl-2-L-amino-6-oxoheptanedioate => N-Succinyl-LL-2,6-diaminoheptanedioate. N-Succinyl-LL-2,6-diaminoheptanedioate + 2-Oxoglutarate <=> N-Succinyl-2-L-amino-6-oxoheptanedioate + L-Glutamate (R04475, EC 2.6.1.17). Catalysed by acetylornithine/N-succinyldiaminopimelate aminotransferase: argD (O5Y_15140); N-succinyldiaminopimelate aminotransferase: O5Y_22065.
(7) N-Succinyl-LL-2,6-diaminoheptanedioate => LL-2,6-Diaminoheptanedioate. N-Succinyl-LL-2,6-diaminoheptanedioate + H2O <=> Succinate + LL-2,6-Diaminoheptanedioate (R02734, EC 3.5.1.18). Catalysed by succinyl-diaminopimelate desuccinylase: O5Y_19495, O5Y_25065.
(8) LL-2,6-Diaminoheptanedioate <=> meso-2,6-Diaminoheptanedioate (R02735, EC 5.1.1.7). Catalysed by diaminopimelate epimerase: dapF (O5Y_12710).
(9) meso-2,6-Diaminoheptanedioate => L-Lysine. meso-2,6-Diaminoheptanedioate <=> L-Lysine + CO2 (R00451, EC 4.1.1.20). Catalysed by diaminopimelate decarboxylase: O5Y_17860, O5Y_18200.

## Reaction sequence 3
(1) 5-Phospho-alpha-D-ribose 1-diphosphate => 1-(5-Phospho-D-ribosyl)-ATP. 1-(5-Phospho-D-ribosyl)-ATP + Diphosphate <=> ATP + 5-Phospho-alpha-D-ribose 1-diphosphate (R01071, EC 2.4.2.17). Catalysed by ATP phosphoribosyltransferase: hisG (O5Y_14630).
(2) 1-(5-Phospho-D-ribosyl)-ATP => Phosphoribosyl-AMP. 1-(5-Phospho-D-ribosyl)-ATP + H2O <=> Phosphoribosyl-AMP + Diphosphate (R04035, EC 3.6.1.31). Catalysed by phosphoribosyl-ATP pyrophosphohydrolase: hisE (O5Y_14635).
(3) Phosphoribosyl-AMP => 5-(5-Phospho-D-ribosylaminoformimino)-1-(5-phosphoribosyl)-imidazole-4-carboxamide. Phosphoribosyl-AMP + H2O <=> 5-(5-Phospho-D-ribosylaminoformimino)-1-(5-phosphoribosyl)-imidazole-4-carboxamide (R04037, EC 3.5.4.19). Catalysed by phosphoribosyl-AMP cyclohydrolase: hisI (O5Y_15690).
(4) 5-(5-Phospho-D-ribosylaminoformimino)-1-(5-phosphoribosyl)-imidazole-4-carboxamide <=> N-(5'-Phospho-D-1'-ribulosylformimino)-5-amino-1-(5''-phospho-D-ribosyl)-4-imidazolecarboxamide (R04640, EC 5.3.1.16). Catalysed by phosphoribosyl isomerase A: O5Y_15720.
(5) N-(5'-Phospho-D-1'-ribulosylformimino)-5-amino-1-(5''-phospho-D-ribosyl)-4-imidazolecarboxamide => D-erythro-1-(Imidazol-4-yl)glycerol 3-phosphate. N-(5'-Phospho-D-1'-ribulosylformimino)-5-amino-1-(5''-phospho-D-ribosyl)-4-imidazolecarboxamide + L-Glutamine <=> D-erythro-1-(Imidazol-4-yl)glycerol 3-phosphate + 1-(5'-Phosphoribosyl)-5-amino-4-imidazolecarboxamide + L-Glutamate (R04558, EC 4.3.2.10). Catalysed by imidazole glycerol-phosphate synthase subunit HisF: O5Y_15710; imidazole glycerol-phosphate synthase subunit HisH: hisH (O5Y_15730).
(6) D-erythro-1-(Imidazol-4-yl)glycerol 3-phosphate => 3-(Imidazol-4-yl)-2-oxopropyl phosphate. D-erythro-1-(Imidazol-4-yl)glycerol 3-phosphate <=> 3-(Imidazol-4-yl)-2-oxopropyl phosphate + H2O (R03457, EC 4.2.1.19). Catalysed by imidazoleglycerol-phosphate dehydratase: hisB (O5Y_15745).
(7) 3-(Imidazol-4-yl)-2-oxopropyl phosphate => L-Histidinol phosphate. L-Histidinol phosphate + 2-Oxoglutarate <=> 3-(Imidazol-4-yl)-2-oxopropyl phosphate + L-Glutamate (R03243, EC 2.6.1.9). Catalysed by histidinol-phosphate aminotransferase: O5Y_01495, O5Y_15750, O5Y_16815, O5Y_24320.
(8) L-Histidinol phosphate => L-Histidinol. L-Histidinol phosphate + H2O <=> L-Histidinol + Orthophosphate (R03013, EC 3.1.3.15). Catalysed by histidinol-phosphatase: O5Y_10760.
(9) L-Histidinol => L-Histidinal. L-Histidinol + NAD+ <=> L-Histidinal + NADH + H+ (R03012, EC 1.1.1.23). Catalysed by histidinol dehydrogenase: hisD (O5Y_15755).
(10) L-Histidinal => L-Histidine. L-Histidinal + H2O + NAD+ <=> L-Histidine + NADH + H+ (R01163, EC 1.1.1.23). Catalysed by histidinol dehydrogenase: hisD.

## Reaction sequence 4
(1) Phosphoenolpyruvate + D-Erythrose 4-phosphate => 2-Dehydro-3-deoxy-D-arabino-heptonate 7-phosphate. Phosphoenolpyruvate + D-Erythrose 4-phosphate + H2O <=> 2-Dehydro-3-deoxy-D-arabino-heptonate 7-phosphate + Orthophosphate (R01826, EC 2.5.1.54). Catalysed by 3-deoxy-7-phosphoheptulonate synthase: O5Y_16390, O5Y_22190.
(2) 2-Dehydro-3-deoxy-D-arabino-heptonate 7-phosphate => 3-Dehydroquinate. 2-Dehydro-3-deoxy-D-arabino-heptonate 7-phosphate <=> 3-Dehydroquinate + Orthophosphate (R03083, EC 4.2.3.4). Catalysed by 3-dehydroquinate synthase: aroB (O5Y_13685).
(3) 3-Dehydroquinate => 3-Dehydroshikimate. 3-Dehydroquinate <=> 3-Dehydroshikimate + H2O (R03084, EC 4.2.1.10). Catalysed by 3-dehydroquinate dehydratase II: O5Y_13690, O5Y_17585.
(4) 3-Dehydroshikimate => Shikimate. Shikimate + NADP+ <=> 3-Dehydroshikimate + NADPH + H+ (R02413, EC 1.1.1.25). Catalysed by shikimate dehydrogenase: O5Y_18480.
(5) Shikimate => Shikimate 3-phosphate. ATP + Shikimate <=> ADP + Shikimate 3-phosphate (R02412, EC 2.7.1.71). Catalysed by shikimate kinase: O5Y_13680.
(6) Shikimate 3-phosphate => 5-O-(1-Carboxyvinyl)-3-phosphoshikimate. Phosphoenolpyruvate + Shikimate 3-phosphate <=> Orthophosphate + 5-O-(1-Carboxyvinyl)-3-phosphoshikimate (R03460, EC 2.5.1.19). Catalysed by 3-phosphoshikimate 1-carboxyvinyltransferase: O5Y_10430.
(7) 5-O-(1-Carboxyvinyl)-3-phosphoshikimate => Chorismate. 5-O-(1-Carboxyvinyl)-3-phosphoshikimate <=> Chorismate + Orthophosphate (R01714, EC 4.2.3.5). Catalysed by chorismate synthase: O5Y_13675.

## Reaction sequence 5
(1) L-Glutamate => N-Acetyl-L-glutamate. Acetyl-CoA + L-Glutamate <=> CoA + N-Acetyl-L-glutamate (R00259, EC 2.3.1.1). Catalysed by amino-acid N-acetyltransferase: O5Y_12575; glutamate N-acetyltransferase / amino-acid N-acetyltransferase: argJ (O5Y_15150); N-acetylglutamate synthase: O5Y_07065.
(2) N-Acetyl-L-glutamate => N-Acetyl-L-glutamate 5-phosphate. ATP + N-Acetyl-L-glutamate <=> ADP + N-Acetyl-L-glutamate 5-phosphate (R02649, EC 2.7.2.8). Catalysed by acetylglutamate kinase: O5Y_15145.
(3) N-Acetyl-L-glutamate 5-phosphate => N-Acetyl-L-glutamate 5-semialdehyde. N-Acetyl-L-glutamate 5-semialdehyde + Orthophosphate + NADP+ <=> N-Acetyl-L-glutamate 5-phosphate + NADPH + H+ (R03443, EC 1.2.1.38). Catalysed by N-acetyl-gamma-glutamyl-phosphate reductase: argC (O5Y_15155).
(4) N-Acetyl-L-glutamate 5-semialdehyde => N-Acetylornithine. N-Acetylornithine + 2-Oxoglutarate <=> N-Acetyl-L-glutamate 5-semialdehyde + L-Glutamate (R02283, EC 2.6.1.11). Catalysed by acetylornithine/N-succinyldiaminopimelate aminotransferase: argD.
(5) N-Acetylornithine => L-Ornithine. N-Acetylornithine + H2O <=> Acetate + L-Ornithine (R00669, EC 3.5.1.16). Catalysed by acetylornithine deacetylase: O5Y_01715. Alternatively: N-Acetylornithine + L-Glutamate <=> L-Ornithine + N-Acetyl-L-glutamate (R02282, EC 2.3.1.35). Catalysed by glutamate N-acetyltransferase / amino-acid N-acetyltransferase: argJ.

## Reaction sequence 6
(1) Glycerone phosphate <=> D-Glyceraldehyde 3-phosphate. D-Glyceraldehyde 3-phosphate <=> Glycerone phosphate (R01015, EC 5.3.1.1). Catalysed by triosephosphate isomerase (TIM): tpiA (O5Y_13875).
(2) D-Glyceraldehyde 3-phosphate <=> 3-Phospho-D-glyceroyl phosphate. D-Glyceraldehyde 3-phosphate + Orthophosphate + NAD+ <=> 3-Phospho-D-glyceroyl phosphate + NADH + H+ (R01061, EC 1.2.1.12). Catalysed by glyceraldehyde 3-phosphate dehydrogenase (phosphorylating): O5Y_13865.
(3) 3-Phospho-D-glyceroyl phosphate <=> 3-Phospho-D-glycerate. ATP + 3-Phospho-D-glycerate <=> ADP + 3-Phospho-D-glyceroyl phosphate (R01512, EC 2.7.2.3). Catalysed by phosphoglycerate kinase: pgk (O5Y_13870).
(4) 3-Phospho-D-glycerate <=> 2-Phospho-D-glycerate. 2-Phospho-D-glycerate <=> 3-Phospho-D-glycerate (R01518, EC 5.4.2.11, 5.4.2.12). Catalysed by 2,3-bisphosphoglycerate-dependent phosphoglycerate mutase: gpmA (O5Y_07735); 2,3-bisphosphoglycerate-independent phosphoglycerate mutase: O5Y_10825; 2,3-bisphosphoglycerate-dependent phosphoglycerate mutase: O5Y_00355.
(5) 2-Phospho-D-glycerate <=> Phosphoenolpyruvate. 2-Phospho-D-glycerate <=> Phosphoenolpyruvate + H2O (R00658, EC 4.2.1.11). Catalysed by enolase 1/2/3: eno (O5Y_20060).
(6) Phosphoenolpyruvate => Pyruvate. ATP + Pyruvate <=> ADP + Phosphoenolpyruvate (R00200, EC 2.7.1.40). Catalysed by pyruvate kinase: O5Y_15405.

## Reaction sequence 7
(1) L-Aspartate => 4-Phospho-L-aspartate. Reaction R00480 (O5Y_02025), as in step 1 of reaction sequence 2.
(2) 4-Phospho-L-aspartate => L-Aspartate 4-semialdehyde. Reaction R02291 (O5Y_02030), as in step 2 of reaction sequence 2.
(3) L-Aspartate 4-semialdehyde => L-Homoserine. L-Homoserine + NAD+ <=> L-Aspartate 4-semialdehyde + NADH + H+ (R01773, EC 1.1.1.3). Catalysed by homoserine dehydrogenase: O5Y_18195. Alternatively: L-Homoserine + NADP+ <=> L-Aspartate 4-semialdehyde + NADPH + H+ (R01775, EC 1.1.1.3). Catalysed by homoserine dehydrogenase: O5Y_18195.
(4) L-Homoserine => O-Phospho-L-homoserine. ATP + L-Homoserine <=> ADP + O-Phospho-L-homoserine (R01771, EC 2.7.1.39). Catalysed by homoserine kinase: O5Y_18185.
(5) O-Phospho-L-homoserine => L-Threonine. O-Phospho-L-homoserine + H2O <=> L-Threonine + Orthophosphate (R01466, EC 4.2.3.1). Catalysed by threonine synthase: O5Y_18190.

## Reaction sequence 8
(1) D-Fructose 6-phosphate + D-Glyceraldehyde 3-phosphate <=> D-Erythrose 4-phosphate + D-Xylulose 5-phosphate (R01067, EC 2.2.1.1). Catalysed by transketolase: O5Y_13945.
(2) D-Erythrose 4-phosphate + D-Fructose 6-phosphate <=> Sedoheptulose 7-phosphate + D-Glyceraldehyde 3-phosphate. Sedoheptulose 7-phosphate + D-Glyceraldehyde 3-phosphate <=> D-Erythrose 4-phosphate + D-Fructose 6-phosphate (R08575, EC 2.2.1.2). Catalysed by transaldolase: O5Y_13940.
(3) Sedoheptulose 7-phosphate + D-Glyceraldehyde 3-phosphate <=> D-Ribose 5-phosphate + D-Xylulose 5-phosphate (R01641, EC 2.2.1.1). Catalysed by transketolase: O5Y_13945.
(4) D-Xylulose 5-phosphate <=> D-Ribulose 5-phosphate. D-Ribulose 5-phosphate <=> D-Xylulose 5-phosphate (R01529, EC 5.1.3.1). Catalysed by ribulose-phosphate 3-epimerase: O5Y_13815.
(5) D-Ribulose 5-phosphate <=> D-Ribose 5-phosphate. D-Ribose 5-phosphate <=> D-Ribulose 5-phosphate (R01056, EC 5.3.1.6). Catalysed by ribose 5-phosphate isomerase B: O5Y_17645.

## Reaction sequence 9
(1) 3-Phospho-D-glycerate <=> 3-Phosphonooxypyruvate. 3-Phospho-D-glycerate + NAD+ <=> 3-Phosphonooxypyruvate + NADH + H+ (R01513, EC 1.1.1.95). Catalysed by D-3-phosphoglycerate dehydrogenase / 2-oxoglutarate reductase: O5Y_11255.
(2) 3-Phosphonooxypyruvate <=> O-Phospho-L-serine. O-Phospho-L-serine + 2-Oxoglutarate <=> 3-Phosphonooxypyruvate + L-Glutamate (R04173, EC 2.6.1.52). Catalysed by phosphoserine aminotransferase: O5Y_21775.
(3) O-Phospho-L-serine => L-Serine. O-Phospho-L-serine + H2O <=> L-Serine + Orthophosphate (R00582, EC 3.1.3.3). Catalysed by phosphoserine phosphatase: O5Y_11045.

## Reaction sequence 10
(1) Oxaloacetate + Acetyl-CoA => Citrate. Citrate + CoA <=> Acetyl-CoA + H2O + Oxaloacetate (R00351, EC 2.3.3.1, 2.3.3.5). Catalysed by citrate synthase: gltA (O5Y_21750), O5Y_21770, O5Y_23860.
(2) Citrate => Isocitrate. Citrate <=> cis-Aconitate + H2O (R01325, EC 4.2.1.3). Catalysed by aconitate hydratase: O5Y_14060. Then: Isocitrate <=> cis-Aconitate + H2O (R01900, EC 4.2.1.3). Catalysed by aconitate hydratase: O5Y_14060. Alternatively: Citrate <=> Isocitrate (R01324, EC 4.2.1.3). Catalysed by aconitate hydratase: O5Y_14060.
(3) Isocitrate => 2-Oxoglutarate. Isocitrate + NADP+ <=> Oxalosuccinate + NADPH + H+ (R01899, EC 1.1.1.42). Catalysed by isocitrate dehydrogenase: O5Y_09630. Then: Oxalosuccinate <=> 2-Oxoglutarate + CO2 (R00268, EC 1.1.1.42). Catalysed by isocitrate dehydrogenase: O5Y_09630. Alternatively: Isocitrate + NADP+ <=> 2-Oxoglutarate + CO2 + NADPH + H+ (R00267, EC 1.1.1.42). Catalysed by isocitrate dehydrogenase: O5Y_09630.

## Reaction sequence 11
(1) L-Glutamate => L-Glutamyl 5-phosphate. ATP + L-Glutamate <=> ADP + L-Glutamyl 5-phosphate (R00239, EC 2.7.2.11). Catalysed by glutamate 5-kinase: O5Y_17500.
(2) L-Glutamyl 5-phosphate => L-Glutamate 5-semialdehyde. L-Glutamate 5-semialdehyde + Orthophosphate + NADP+ <=> L-Glutamyl 5-phosphate + NADPH + H+ (R03313, EC 1.2.1.41). Catalysed by glutamate-5-semialdehyde dehydrogenase: proA (O5Y_17440).
(3) L-Glutamate 5-semialdehyde => (S)-1-Pyrroline-5-carboxylate. L-Glutamate 5-semialdehyde <=> (S)-1-Pyrroline-5-carboxylate + H2O (R03314). Non-enzymatic.
(4) (S)-1-Pyrroline-5-carboxylate => L-Proline. L-Proline + NADP+ <=> (S)-1-Pyrroline-5-carboxylate + NADPH + H+ (R01251, EC 1.5.1.2). Catalysed by pyrroline-5-carboxylate reductase: O5Y_07800.

## Reaction sequence 12
(1) Carbamoyl phosphate + L-Ornithine => L-Citrulline. Carbamoyl phosphate + L-Ornithine <=> Orthophosphate + L-Citrulline (R01398, EC 2.1.3.3). Catalysed by ornithine carbamoyltransferase: O5Y_15135.
(2) L-Citrulline + L-Aspartate => N-(L-Arginino)succinate. ATP + L-Citrulline + L-Aspartate <=> AMP + Diphosphate + N-(L-Arginino)succinate (R01954, EC 6.3.4.5). Catalysed by argininosuccinate synthase: O5Y_15125.
(3) N-(L-Arginino)succinate => L-Arginine + Fumarate. N-(L-Arginino)succinate <=> Fumarate + L-Arginine (R01086, EC 4.3.2.1). Catalysed by argininosuccinate lyase: O5Y_15120.

## Reaction sequence 13
(1) L-Serine => O-Acetyl-L-serine. L-Serine + Acetyl-CoA <=> O-Acetyl-L-serine + CoA (R00586, EC 2.3.1.30). Catalysed by serine O-acetyltransferase: O5Y_04935.
(2) O-Acetyl-L-serine + Hydrogen sulfide => L-Cysteine. O-Acetyl-L-serine + Hydrogen sulfide <=> L-Cysteine + Acetate (R00897, EC 2.5.1.47). Catalysed by cysteine synthase: O5Y_04930, O5Y_08000.

## Reaction sequence 14
(1) L-Serine + L-Homocysteine => L-Cystathionine. L-Serine + L-Homocysteine <=> L-Cystathionine + H2O (R01290, EC 4.2.1.22). Catalysed by cystathionine beta-synthase: O5Y_19970.
(2) L-Cystathionine => L-Cysteine. L-Cystathionine + H2O <=> L-Cysteine + Ammonia + 2-Oxobutanoate (R01001, EC 4.4.1.1). Catalysed by cystathionine gamma-lyase: O5Y_11340.

## Reaction sequence 15 (genes listed for only part of it)
(1) L-Aspartate => 4-Phospho-L-aspartate. Reaction R00480 (O5Y_02025), as in step 1 of reaction sequence 2.
(2) 4-Phospho-L-aspartate => L-Aspartate 4-semialdehyde. Reaction R02291 (O5Y_02030), as in step 2 of reaction sequence 2.
(3) L-Aspartate 4-semialdehyde => L-Homoserine. Reaction R01773 (O5Y_18195), as in step 3 of reaction sequence 7. Alternatively: Reaction R01775 (O5Y_18195), as in step 3 of reaction sequence 7.
(4) L-Homoserine => O-Succinyl-L-homoserine. Succinyl-CoA + L-Homoserine <=> CoA + O-Succinyl-L-homoserine (R01777, EC 2.3.1.46). Catalysed by homoserine O-acetyltransferase/O-succinyltransferase: metX (O5Y_09620).
(5) O-Succinyl-L-homoserine => L-Cystathionine. O-Succinyl-L-homoserine + L-Cysteine <=> L-Cystathionine + Succinate (R03260, EC 2.5.1.48). Catalysed by cystathionine gamma-synthase: O5Y_19965.
(6) From the product of step 3: L-Homoserine => O-Phospho-L-homoserine. Reaction R01771 (O5Y_18185), as in step 4 of reaction sequence 7.
(7) O-Phospho-L-homoserine => L-Cystathionine. Reaction R13363. No gene is listed for this step.
(8) L-Cystathionine => L-Homocysteine. Reaction R01286. No gene is listed for this step.
(9) L-Homocysteine => L-Methionine. 5-Methyltetrahydrofolate + L-Homocysteine <=> Tetrahydrofolate + L-Methionine (R00946, EC 2.1.1.13). Catalysed by 5-methyltetrahydrofolate--homocysteine methyltransferase: O5Y_14655. Alternatively: 5-Methyltetrahydropteroyltri-L-glutamate + L-Homocysteine <=> Tetrahydropteroyltri-L-glutamate + L-Methionine (R04405, EC 2.1.1.14). Catalysed by 5-methyltetrahydropteroyltriglutamate--homocysteine methyltransferase: O5Y_07500, O5Y_22270.

## Reaction sequence 16
(1) Chorismate => Anthranilate. Chorismate + Ammonia <=> Anthranilate + Pyruvate + H2O (R00985, EC 4.1.3.27). Catalysed by anthranilate synthase component I: O5Y_15455. Alternatively: Chorismate + L-Glutamine <=> Anthranilate + Pyruvate + L-Glutamate (R00986, EC 4.1.3.27). Catalysed by anthranilate synthase component I: O5Y_15455.
(2) Anthranilate => N-(5-Phospho-D-ribosyl)anthranilate. N-(5-Phospho-D-ribosyl)anthranilate + Diphosphate <=> Anthranilate + 5-Phospho-alpha-D-ribose 1-diphosphate (R01073, EC 2.4.2.18). Catalysed by anthranilate phosphoribosyltransferase: trpD (O5Y_16470).
(3) N-(5-Phospho-D-ribosyl)anthranilate <=> 1-(2-Carboxyphenylamino)-1-deoxy-D-ribulose 5-phosphate (R03509, EC 5.3.1.24). Catalysed by phosphoribosylanthranilate isomerase: O5Y_22935; phosphoribosyl isomerase A: O5Y_15720.
(4) 1-(2-Carboxyphenylamino)-1-deoxy-D-ribulose 5-phosphate => Indoleglycerol phosphate. 1-(2-Carboxyphenylamino)-1-deoxy-D-ribulose 5-phosphate <=> Indoleglycerol phosphate + CO2 + H2O (R03508, EC 4.1.1.48). Catalysed by indole-3-glycerol phosphate synthase: trpC (O5Y_15445).
(5) Indoleglycerol phosphate => L-Tryptophan. L-Serine + Indoleglycerol phosphate <=> L-Tryptophan + D-Glyceraldehyde 3-phosphate + H2O (R02722, EC 4.2.1.20). Catalysed by tryptophan synthase alpha chain: trpA (O5Y_15435); tryptophan synthase beta chain: O5Y_15440; tryptophan synthase beta chain: O5Y_03840.

## Reaction sequence 17
(1) Chorismate <=> Prephenate (R01715, EC 5.4.99.5). Catalysed by chorismate mutase: O5Y_20820.
(2) Prephenate => Phenylpyruvate. Prephenate <=> Phenylpyruvate + H2O + CO2 (R01373, EC 4.2.1.51). Catalysed by prephenate dehydratase: O5Y_00945.
(3) Phenylpyruvate => L-Phenylalanine. L-Phenylalanine + 2-Oxoglutarate <=> Phenylpyruvate + L-Glutamate (R00694, EC 2.6.1.9). Catalysed by histidinol-phosphate aminotransferase: O5Y_01495, O5Y_15750, O5Y_16815, O5Y_24320.

## Reaction sequence 18
(1) Chorismate => Prephenate. Reaction R01715 (O5Y_20820), as in step 1 of reaction sequence 17.
(2) Prephenate => 3-(4-Hydroxyphenyl)pyruvate. Prephenate + NAD+ <=> 3-(4-Hydroxyphenyl)pyruvate + CO2 + NADH + H+ (R01728, EC 1.3.1.12). Catalysed by prephenate dehydrogenase: O5Y_01580.
(3) 3-(4-Hydroxyphenyl)pyruvate => L-Tyrosine. L-Tyrosine + 2-Oxoglutarate <=> 3-(4-Hydroxyphenyl)pyruvate + L-Glutamate (R00734, EC 2.6.1.9). Catalysed by histidinol-phosphate aminotransferase: O5Y_01495, O5Y_15750, O5Y_16815, O5Y_24320.

## Reaction sequence 19 (genes listed for only part of it)
(1) Pyruvate => (R)-2-Methylmalate. Reaction R07399. No gene is listed for this step.
(2) (R)-2-Methylmalate => 2-Methylmaleate. (R)-2-Methylmalate <=> 2-Methylmaleate + H2O (R03896, EC 4.2.1.35). Catalysed by 3-isopropylmalate/(R)-2-methylmalate dehydratase large subunit: O5Y_11305; 3-isopropylmalate/(R)-2-methylmalate dehydratase small subunit: leuD (O5Y_11310).
(3) 2-Methylmaleate => D-erythro-3-Methylmalate. 2-Methylmaleate + H2O <=> D-erythro-3-Methylmalate (R03898, EC 4.2.1.35). Catalysed by 3-isopropylmalate/(R)-2-methylmalate dehydratase large subunit: O5Y_11305; 3-isopropylmalate/(R)-2-methylmalate dehydratase small subunit: leuD.
(4) D-erythro-3-Methylmalate => 2-Oxobutanoate. 2-Oxobutanoate + CO2 + NADH + H+ <=> D-erythro-3-Methylmalate + NAD+ (R00994, EC 1.1.1.85). Catalysed by 3-isopropylmalate dehydrogenase: O5Y_11260, O5Y_15320.

## Reaction sequence 20 (genes listed for only part of it)
(1) D-Ribulose 5-phosphate + Formaldehyde <=> D-arabino-Hex-3-ulose 6-phosphate. Reaction R05338. No gene is listed for this step.
(2) D-arabino-Hex-3-ulose 6-phosphate <=> D-Fructose 6-phosphate. Reaction R05339. No gene is listed for this step.
(3) D-Fructose 6-phosphate <=> D-Fructose 1,6-bisphosphate. ATP + D-Fructose 6-phosphate <=> ADP + D-Fructose 1,6-bisphosphate (R00756, EC 2.7.1.11). Catalysed by ATP-dependent phosphofructokinase / diphosphate-dependent phosphofructokinase: O5Y_11200.
(4) D-Fructose 1,6-bisphosphate <=> D-Glyceraldehyde 3-phosphate. D-Fructose 1,6-bisphosphate <=> Glycerone phosphate + D-Glyceraldehyde 3-phosphate (R01068, EC 4.1.2.13). Catalysed by fructose-bisphosphate aldolase, class II: O5Y_06660.

## Further reactions
  N-Acetyl-L-citrulline => L-Citrulline. N-Acetyl-L-citrulline + H2O <=> Acetate + L-Citrulline (R09107, EC 3.5.1.16). Catalysed by acetylornithine deacetylase: O5Y_01715.
  L-Threonine => 2-Oxobutanoate. L-Threonine <=> 2-Oxobutanoate + Ammonia (R00996, EC 4.3.1.19). Catalysed by threonine dehydratase: O5Y_09435, O5Y_16140, O5Y_19960, O5Y_25980.
  L-Methionine => S-Adenosyl-L-methionine. Orthophosphate + Diphosphate + S-Adenosyl-L-methionine <=> ATP + L-Methionine + H2O (R00177, EC 2.5.1.6). Catalysed by S-adenosylmethionine synthetase: O5Y_13775.
  S-Adenosyl-L-homocysteine => S-Ribosyl-L-homocysteine. S-Adenosyl-L-homocysteine + H2O <=> S-Ribosyl-L-homocysteine + Adenine (R00194, EC 3.2.2.9). Catalysed by adenosylhomocysteine nucleosidase: O5Y_10970.
  L-Arogenate => L-Phenylalanine. L-Arogenate <=> L-Phenylalanine + H2O + CO2 (R00691, EC 4.2.1.51). Catalysed by prephenate dehydratase: O5Y_00945.
  D-Ribose 5-phosphate => 5-Phospho-alpha-D-ribose 1-diphosphate. ATP + D-Ribose 5-phosphate <=> AMP + 5-Phospho-alpha-D-ribose 1-diphosphate (R01049, EC 2.7.6.1). Catalysed by ribose-phosphate pyrophosphokinase: O5Y_20205.
  L-Aspartate 4-semialdehyde => L-2,4-Diaminobutanoate. L-Glutamate + L-Aspartate 4-semialdehyde <=> 2-Oxoglutarate + L-2,4-Diaminobutanoate (R06977, EC 2.6.1.76). Catalysed by diaminobutyrate-2-oxoglutarate transaminase: O5Y_17475.
  Pyruvate => Oxaloacetate. ATP + Pyruvate + HCO3- <=> ADP + Orthophosphate + Oxaloacetate (R00344, EC 6.4.1.1). Catalysed by pyruvate carboxylase: O5Y_11390, O5Y_23855.
  3-Methyl-2-oxobutanoic acid => alpha-Isopropylmalate. alpha-Isopropylmalate + CoA <=> Acetyl-CoA + 3-Methyl-2-oxobutanoic acid + H2O (R01213, EC 2.3.3.13). Catalysed by 2-isopropylmalate synthase: O5Y_02010, O5Y_04835.
  alpha-Isopropylmalate => (2R,3S)-3-Isopropylmalate. (2R,3S)-3-Isopropylmalate <=> alpha-Isopropylmalate (R10170, EC 4.2.1.33). Catalysed by 3-isopropylmalate/(R)-2-methylmalate dehydratase large subunit: O5Y_11305; 3-isopropylmalate/(R)-2-methylmalate dehydratase small subunit: leuD.
  (2R,3S)-3-Isopropylmalate => 4-Methyl-2-oxopentanoate. (2R,3S)-3-Isopropylmalate + NAD+ <=> 4-Methyl-2-oxopentanoate + CO2 + NADH + H+ (R10052, EC 1.1.1.85). Catalysed by 3-isopropylmalate dehydrogenase: O5Y_11260, O5Y_15320.
  L-Aspartate => L-Asparagine. ATP + L-Aspartate + L-Glutamine + H2O <=> AMP + Diphosphate + L-Asparagine + L-Glutamate (R00578, EC 6.3.5.4). Catalysed by asparagine synthase (glutamine-hydrolysing): O5Y_16520.
  L-Glutamate => L-Glutamine. ATP + L-Glutamate + Ammonia <=> ADP + Orthophosphate + L-Glutamine (R00253, EC 6.3.1.2). Catalysed by glutamine synthetase: O5Y_16620, O5Y_16750, O5Y_17785, O5Y_24225, O5Y_25830.
  L-Glutamine => L-Glutamate. 2 L-Glutamate + NADP+ <=> L-Glutamine + 2-Oxoglutarate + NADPH + H+ (R00114, EC 1.4.1.13). Catalysed by glutamate synthase (NADPH) large chain: O5Y_00275, O5Y_15415, O5Y_27080; glutamate synthase (NADPH) small chain: gltD (O5Y_00280), O5Y_15410.
  L-Threonine <=> Glycine. L-Threonine <=> Glycine + Acetaldehyde (R00751, EC 4.1.2.48). Catalysed by threonine aldolase: O5Y_26825.
  Glycine <=> L-Serine. 5,10-Methylenetetrahydrofolate + Glycine + H2O <=> Tetrahydrofolate + L-Serine (R00945, EC 2.1.2.1). Catalysed by glycine hydroxymethyltransferase: O5Y_18155, glyA (O5Y_19895).
  L-Serine => Pyruvate. L-Serine <=> Pyruvate + Ammonia (R00220, EC 4.3.1.17, 4.3.1.19). Catalysed by L-serine dehydratase: O5Y_11780, O5Y_28120; threonine dehydratase: O5Y_09435, O5Y_16140, O5Y_19960, O5Y_25980.
  2-Oxoglutarate <=> L-Glutamate. L-Alanine + 2-Oxoglutarate <=> Pyruvate + L-Glutamate (R00258, EC 2.6.1.2). Catalysed by alanine-synthesizing transaminase: O5Y_04740, O5Y_06255.
  (S)-1-Pyrroline-5-carboxylate => L-Proline. L-Proline + NAD+ <=> (S)-1-Pyrroline-5-carboxylate + NADH + H+ (R01248, EC 1.5.1.2). Catalysed by pyrroline-5-carboxylate reductase: O5Y_07800.
  O-Phospho-L-serine => L-Cysteine. O-Phospho-L-serine + Hydrogen sulfide <=> L-Cysteine + Orthophosphate (R07274, EC 2.5.1.47). Catalysed by cysteine synthase: O5Y_04930, O5Y_08000.
  L-Histidinol => L-Histidine. L-Histidinol + 2 NAD+ + H2O <=> L-Histidine + 2 NADH + 2 H+ (R01158, EC 1.1.1.23). Catalysed by histidinol dehydrogenase: hisD.
  L-Leucine <=> 4-Methyl-2-oxopentanoate. L-Leucine + 2-Oxoglutarate <=> 4-Methyl-2-oxopentanoate + L-Glutamate (R01090, EC 2.6.1.42). Catalysed by branched-chain amino acid aminotransferase: O5Y_16570.

The pathway described above: Biosynthesis of amino acids - Rhodococcus erythropolis CCM2595
KEGG pathway rey01230
Class: Pathway map

This map presents a modular architecture of the biosynthesis pathways of twenty amino acids, which may be viewed as consisting of the core part and its extensions. The core part is the KEGG module for conversion of three-carbon compounds from glyceraldehyde-3P to pyruvate, together with the pathways around serine and glycine. This KEGG module is the most conserved one in the KEGG MODULE database and is found in almost all the completely sequenced genomes. The extensions are the pathways containing the reaction modules RM001, RM033, RM032, and RM002 for biosynthesis of branched-chain amino acids (left) and basic amino acids (bottom), and the pathways for biosynthesis of histidine and aromatic amino acids (top right). It is interesting to note that the so-called essential amino acids that cannot be synthesized in human and other organisms generally appear in these extensions. Furthermore, the bottom extension of basic amino acids appears to be most divergent containing multiple pathways for lysine biosynthesis and multiple gene sets for arginine biosynthesis.

## Modules complete in this genome
  Valine/isoleucine biosynthesis, pyruvate => valine / 2-oxobutanoate => isoleucine (M00019)
  Serine biosynthesis, glycerate-3P => serine (M00020)
  Cysteine biosynthesis, serine => cysteine (M00021)
  Shikimate pathway, phosphoenolpyruvate + erythrose-4P => chorismate (M00022)
  Histidine biosynthesis, PRPP => histidine (M00026)
  Ornithine biosynthesis, glutamate => ornithine (M00028)
  Ectoine biosynthesis, aspartate => ectoine (M00033)
  Cysteine biosynthesis, homocysteine + serine => cysteine (M00338)
  Citrate cycle, first carbon oxidation, oxaloacetate => 2-oxoglutarate (M00010)
  Glycolysis, core module involving three-carbon compounds (M00002)
  PRPP biosynthesis, ribose-5P => PRPP (M00005)
  Pentose phosphate pathway, non-oxidative phase, fructose-6P => ribose-5P (M00007)
  Proline biosynthesis, glutamate => proline (M00015)
  Lysine biosynthesis, succinyl-DAP pathway, aspartate => lysine (M00016)
  Threonine biosynthesis, aspartate => homoserine => threonine (M00018)
  Isoleucine biosynthesis, threonine => 2-oxobutanoate => isoleucine (M00570)
  Leucine biosynthesis, 2-oxoisovalerate => 2-oxoisocaproate (M00432)
  Arginine biosynthesis, ornithine => arginine (M00844)
